AGORA2 Aeromonas veronii AER397: Peptide metabolism
Organism: Aeromonas veronii AER397
18 reactions and 7 genes.

- L-alanyl-L-aspartate + H2O <-> L-alanine + L-aspartate in the cytosol. Hydrolysis of L-alanyl-L-aspartate (EC 3.4.11.23), encoded by HMPREF1169_RS03310 or HMPREF1169_RS17265 or HMPREF1169_RS08645 or HMPREF1169_RS02225 or (HMPREF1169_RS06540 or HMPREF1169_RS06545) or HMPREF1169_RS10925.
- L-alanyl-L-glutamine + H2O <-> L-alanine + L-glutamine in the cytosol. Hydrolysis of L-alanyl-L-glutamine (EC 3.4.11.23), encoded by HMPREF1169_RS03310 or HMPREF1169_RS17265 or HMPREF1169_RS08645 or HMPREF1169_RS02225 or (HMPREF1169_RS06540 or HMPREF1169_RS06545) or HMPREF1169_RS10925.
- L-alanyl-L-glutamate + H2O <-> L-alanine + L-glutamate in the cytosol. Hydrolysis of L-alanyl-L-glutamate (EC 3.4.11.23), encoded by HMPREF1169_RS03310 or HMPREF1169_RS17265 or HMPREF1169_RS08645 or HMPREF1169_RS02225 or (HMPREF1169_RS06540 or HMPREF1169_RS06545) or HMPREF1169_RS10925.
- L-alanylglycine + H2O <-> L-alanine + Glycine in the cytosol. Hydrolysis of L-alanylglycine (EC 3.4.11.23), encoded by HMPREF1169_RS03310 or HMPREF1169_RS17265 or HMPREF1169_RS08645 or HMPREF1169_RS02225 or (HMPREF1169_RS06540 or HMPREF1169_RS06545) or HMPREF1169_RS10925.
- L-alanyl-L-histidine + H2O <-> L-alanine + L-histidine in the cytosol. Hydrolysis of L-alanyl-L-histidine (EC 3.4.11.23), encoded by HMPREF1169_RS03310 or HMPREF1169_RS17265 or HMPREF1169_RS08645 or HMPREF1169_RS02225 or (HMPREF1169_RS06545 or HMPREF1169_RS06540) or HMPREF1169_RS10925.
- L-alanyl-L-leucine + H2O <-> L-alanine + L-leucine in the cytosol. Hydrolysis of L-alanyl-L-leucine (EC 3.4.11.23), encoded by HMPREF1169_RS03310 or HMPREF1169_RS17265 or HMPREF1169_RS08645 or HMPREF1169_RS02225 or (HMPREF1169_RS06540 or HMPREF1169_RS06545) or HMPREF1169_RS10925.
- L-alanyl-L-threonine + H2O <-> L-alanine + L-threonine in the cytosol. Hydrolysis of L-alanyl-L-threonine (EC 3.4.11.23), encoded by HMPREF1169_RS03310 or HMPREF1169_RS17265 or HMPREF1169_RS08645 or HMPREF1169_RS02225 or (HMPREF1169_RS06545 or HMPREF1169_RS06540) or HMPREF1169_RS10925.
- H2O + L-methionyl-L-alanine <-> L-alanine + L-methionine in the cytosol. Hydrolysis of L-methionyl-L-alanine (EC 3.4.11.23), encoded by HMPREF1169_RS03310 or HMPREF1169_RS17265 or HMPREF1169_RS08645 or HMPREF1169_RS02225 or (HMPREF1169_RS06545 or HMPREF1169_RS06540) or HMPREF1169_RS10925.
- Glycyl-L-methionine + H2O <-> Glycine + L-methionine in the cytosol. Hydrolysis of Glycyl-L-methionine (EC 3.4.11.23), encoded by HMPREF1169_RS03310 or HMPREF1169_RS17265 or HMPREF1169_RS08645 or HMPREF1169_RS02225 or (HMPREF1169_RS06540 or HMPREF1169_RS06545) or HMPREF1169_RS10925.
- Glycyl-L-asparagine + H2O <-> L-asparagine + Glycine in the cytosol. Hydrolysis of Glycyl-L-asparagine (EC 3.4.11.23), encoded by HMPREF1169_RS03310 or HMPREF1169_RS17265 or HMPREF1169_RS08645 or HMPREF1169_RS02225 or (HMPREF1169_RS06540 or HMPREF1169_RS06545) or HMPREF1169_RS10925.
- Glycyl-L-aspartate + H2O <-> L-aspartate + Glycine in the cytosol. Hydrolysis of Glycyl-L-aspartate (EC 3.4.11.23), encoded by HMPREF1169_RS03310 or HMPREF1169_RS17265 or HMPREF1169_RS08645 or HMPREF1169_RS02225 or (HMPREF1169_RS06545 or HMPREF1169_RS06540) or HMPREF1169_RS10925.
- Glycyl-L-glutamine + H2O <-> L-glutamine + Glycine in the cytosol. Hydrolysis of Glycyl-L-glutamine (EC 3.4.11.23), encoded by HMPREF1169_RS03310 or HMPREF1169_RS17265 or HMPREF1169_RS08645 or HMPREF1169_RS02225 or (HMPREF1169_RS06545 or HMPREF1169_RS06540) or HMPREF1169_RS10925.
- Glycyl-L-glutamate + H2O <-> L-glutamate + Glycine in the cytosol. Hydrolysis of Glycyl-L-glutamate (EC 3.4.11.23), encoded by HMPREF1169_RS03310 or HMPREF1169_RS17265 or HMPREF1169_RS08645 or HMPREF1169_RS02225 or (HMPREF1169_RS06540 or HMPREF1169_RS06545) or HMPREF1169_RS10925.
- Glycylleucine + H2O <-> Glycine + L-leucine in the cytosol. Hydrolysis of Glycylleucine (EC 3.4.11.2), encoded by HMPREF1169_RS03310 or HMPREF1169_RS17265 or HMPREF1169_RS08645 or HMPREF1169_RS02225 or (HMPREF1169_RS06545 or HMPREF1169_RS06540) or HMPREF1169_RS10925.
- Glycylphenylalanine + H2O <-> Glycine + L-phenylalanine in the cytosol. Hydrolysis of Glycylphenylalanine (EC 3.4.11.2), encoded by HMPREF1169_RS03310 or HMPREF1169_RS17265 or HMPREF1169_RS08645 or HMPREF1169_RS02225 or (HMPREF1169_RS06540 or HMPREF1169_RS06545) or HMPREF1169_RS10925.
- Glycylproline + H2O <-> Glycine + L-proline in the cytosol. Hydrolysis of Prolylglycine (EC 3.4.13.18), encoded by HMPREF1169_RS03310 or HMPREF1169_RS17265 or HMPREF1169_RS08645 or HMPREF1169_RS02225 or (HMPREF1169_RS06545 or HMPREF1169_RS06540) or HMPREF1169_RS10925.
- Glycyl-L-tyrosine + H2O <-> Glycine + L-tyrosine in the cytosol. Hydrolysis of Glycyl-L-tyrosine (EC 3.4.11.23), encoded by HMPREF1169_RS03310 or HMPREF1169_RS17265 or HMPREF1169_RS08645 or HMPREF1169_RS02225 or (HMPREF1169_RS06540 or HMPREF1169_RS06545) or HMPREF1169_RS10925.
- Gly-Cys + H2O -> L-cysteine + Glycine in the cytosol. Gly-Cys aminopeptidase, encoded by HMPREF1169_RS03310 or HMPREF1169_RS17265 or HMPREF1169_RS08645 or HMPREF1169_RS02225 or (HMPREF1169_RS06545 or HMPREF1169_RS06540) or HMPREF1169_RS10925.

Genes: HMPREF1169_RS03310, HMPREF1169_RS17265, HMPREF1169_RS08645, HMPREF1169_RS02225, HMPREF1169_RS06540, HMPREF1169_RS06545, HMPREF1169_RS10925